Bacillus subtilis subsp. subtilis str. 168_GCF_032681245.1.seed (wupeng1998/PEAR): Biotin metabolism
Organism: Bacillus subtilis subsp. subtilis str. 168
8 reactions and 5 genes.
The model file names no subsystems; reactions are grouped by the subsystem or pathway that their identifiers have in BiGG, VMH, KEGG or MetaCyc, so a group may be only a fragment of its pathway.

- ATP + BIOT => PPi + Biotinyl-5-AMP in the cytosol. Biotin:CoA ligase (AMP-forming) (EC 6.2.1.11, 6.3.4.10, 6.3.4.11), encoded by WP_003230650.1.
- Biotinyl-5-AMP + Apo-[carboxylase] <=> AMP + H+ + Holo-[carboxylase] in the cytosol. Biotinyl-5'-AMP:apo-[carboxylase] ligase (AMP-forming) (EC 6.3.4.10, 6.3.4.11, 6.3.4.15), encoded by WP_003230650.1.
- ATP + CoA + Pimelate => PPi + AMP + H+ + Pimeloyl-CoA in the cytosol. 6-Carboxyhyxanoate:CoA ligase (AMP-forming) (EC 6.2.1.14), encoded by WP_009968009.1.
- L-Alanine + H+ + Pimeloyl-CoA => CoA + CO2 + 8-Amino-7-oxononanoate in the cytosol. 6-Carboxyhexanoyl-CoA:L-alanine C-carboxyhexanoyltransferase (decarboxylating) (EC 2.3.1.47), encoded by WP_009968008.1.
- S-Adenosyl-L-methionine + 8-Amino-7-oxononanoate <=> 7-8-Diaminononanoate + S-Adenosyl-4-methylthio-2-oxobutanoate in the cytosol. S-Adenosyl-L-methionine:8-amino-7-oxononanoate aminotransferase (EC 2.6.1.62), encoded by WP_004398913.1.
- ATP + CO2 + 7-8-Diaminononanoate => ADP + Phosphate + 3 H+ + Dethiobiotin in the cytosol. 7,8-Diaminononanoate:carbon-dioxide cyclo-ligase (EC 6.3.3.3), encoded by WP_004398591.1.
- H2O + O-[S-(6-methoxycarbonylhexanoyl)pantetheine-4'-phosphoryl]-L-serine(1-) residue => Methanol + 7-Hydroxy-7-oxoheptanoyl-[acyl-carrier protein] in the cytosol. pimelyl-[acyl-carrier protein] methyl ester hydrolase (EC 3.1.1.85), no gene assigned.
- L-Alanine + H+ + 7-Hydroxy-7-oxoheptanoyl-[acyl-carrier protein] => CO2 + 8-Amino-7-oxononanoate + ACP in the cytosol. RXN-11484 (EC 2.3.1.47), encoded by WP_009968008.1.

Genes: WP_003230650.1, WP_004398913.1, WP_009968009.1, WP_004398591.1, WP_009968008.1